Pantoea.dispersa_17_model (LanCong07/maize): Transport, Inner Membrane
Organism: Pantoea dispersa
33 reactions and 6 genes.
The model file names no subsystems; reactions are grouped by the subsystem or pathway that their identifiers have in BiGG, VMH, KEGG or MetaCyc, so a group may be only a fragment of its pathway.

1. 2-Acyl-sn-glycero-3-phosphoethanolamine (n-C12:0) transporter via facilitated diffusion (periplasm) (2AGPE120tipp)
   2-Acyl-sn-glycero-3-phosphoethanolamine (n-C12:0) [periplasm] => 2-Acyl-sn-glycero-3-phosphoethanolamine (n-C12:0) [cytosol]

2. 2-Acyl-sn-glycero-3-phosphoethanolamine (n-C14:0) transporter via facilitated diffusion (periplasm) (2AGPE140tipp)
   2-Acyl-sn-glycero-3-phosphoethanolamine (n-C14:0) [periplasm] => 2-Acyl-sn-glycero-3-phosphoethanolamine (n-C14:0) [cytosol]

3. 2-Acyl-sn-glycero-3-phosphoglycerol (n-C14:1) transporter via facilitated diffusion (periplasm) (2AGPG141tipp)
   2-Acyl-sn-glycero-3-phosphoglycerol (n-C14:1) [periplasm] => 2-Acyl-sn-glycero-3-phosphoglycerol (n-C14:1) [cytosol]

4. 2-Acyl-sn-glycero-3-phosphoglycerol (n-C16:0) transporter via facilitated diffusion (periplasm) (2AGPG160tipp)
   2-Acyl-sn-glycero-3-phosphoglycerol (n-C16:0) [periplasm] => 2-Acyl-sn-glycero-3-phosphoglycerol (n-C16:0) [cytosol]

5. 2-Acyl-sn-glycero-3-phosphoglycerol (n-C16:1) transporter via facilitated diffusion (periplasm) (2AGPG161tipp)
   2-Acyl-sn-glycero-3-phosphoglycerol (n-C16:1) [periplasm] => 2-Acyl-sn-glycero-3-phosphoglycerol (n-C16:1) [cytosol]

6. 4-aminobutyrate transport in via proton symport (periplasm) (ABUTt2pp)
   4-Aminobutanoate [periplasm] + H+ [periplasm] => 4-Aminobutanoate [cytosol] + H+ [cytosol]
   Genes: bin3_SPAdes_re_assembly_contigs_fa_6

7. D-alanyl-D-alanine (DalaDala) transport via ABC system (periplasm) (ALAALAabcpp)
   D-Alanyl-D-alanine [periplasm] + ATP [cytosol] + H2O [cytosol] => ADP [cytosol] + D-Alanyl-D-alanine [cytosol] + H+ [cytosol] + Phosphate [cytosol]
   Genes: bin3_SPAdes_re_assembly_contigs_fa_32

8. L-alanine transport in via proton symport (periplasm) (ALAt2pp)
   L-Alanine [periplasm] + H+ [periplasm] => L-Alanine [cytosol] + H+ [cytosol]
   Genes: bin3_SPAdes_re_assembly_contigs_fa_38

9. Beta-alanine transport in via proton symport (periplasm) (BALAt2pp)
   Beta-Alanine [periplasm] + H+ [periplasm] => Beta-Alanine [cytosol] + H+ [cytosol]
   Genes: bin3_SPAdes_re_assembly_contigs_fa_38 or bin3_SPAdes_re_assembly_contigs_fa_6

10. L-Cysteinylglycine (Cys-Gly) transport via ABC system (periplasm) (CGLYabcpp)
   ATP [cytosol] + Cys Gly [periplasm] + H2O [cytosol] => ADP [cytosol] + Cys Gly [cytosol] + H+ [cytosol] + Phosphate [cytosol]
   Genes: bin3_SPAdes_re_assembly_contigs_fa_32

11. Choline transport via proton symport (periplasm) (CHLt2pp)
   Choline [periplasm] + H+ [periplasm] => Choline [cytosol] + H+ [cytosol]
   Genes: bin3_SPAdes_re_assembly_contigs_fa_25

12. CO2 transporter via diffusion (periplasm) (CO2tpp)
   CO2 [periplasm] <=> CO2 [cytosol]
   Genes: none (spontaneous)

13. D-alanine transport in via proton symport (periplasm) (DALAt2pp)
   D-Alanine [periplasm] + H+ [periplasm] => D-Alanine [cytosol] + H+ [cytosol]
   Genes: bin3_SPAdes_re_assembly_contigs_fa_38

14. D-serine transport in via proton symport (periplasm) (DSERt2pp)
   H+ [periplasm] + D-Serine [periplasm] => H+ [cytosol] + D-Serine [cytosol]
   Genes: bin3_SPAdes_re_assembly_contigs_fa_38

15. Formate transport via diffusion (cytoplasm to periplasm) (FORtppi)
   Formate [cytosol] => Formate [periplasm]

16. D-galactose transport via ABC system (periplasm) (GALabcpp), EC 3.6.3.17
   ATP [cytosol] + D-Galactose [periplasm] + H2O [cytosol] => ADP [cytosol] + D-Galactose [cytosol] + H+ [cytosol] + Phosphate [cytosol]
   Genes: bin3_SPAdes_re_assembly_contigs_fa_12

17. D-glucose transport via ABC system (periplasm) (GLCabcpp), EC 3.6.3.17
   ATP [cytosol] + D-Glucose [periplasm] + H2O [cytosol] => ADP [cytosol] + D-Glucose [cytosol] + H+ [cytosol] + Phosphate [cytosol]
   Genes: bin3_SPAdes_re_assembly_contigs_fa_12

18. Glycine betaine transport via proton antiport (periplasm) (GLYBt3pp)
   Glycine betaine [cytosol] + H+ [periplasm] => Glycine betaine [periplasm] + H+ [cytosol]

19. Glycine transport in via proton symport (periplasm) (GLYt2pp)
   Glycine [periplasm] + H+ [periplasm] => Glycine [cytosol] + H+ [cytosol]
   Genes: bin3_SPAdes_re_assembly_contigs_fa_38

20. H2O transport via diffusion (periplasm) (H2Otpp)
   H2O [periplasm] <=> H2O [cytosol]
   Genes: none (spontaneous)

21. Indole transport via proton symport, irreversible (periplasm) (INDOLEt2pp)
   H+ [periplasm] + Indole [periplasm] => H+ [cytosol] + Indole [cytosol]
   Genes: bin3_SPAdes_re_assembly_contigs_fa_28

22. Phosphatidylethanolamine transport via ABC system (n-C12:0, periplasm) (PE120abcpp)
   ATP [cytosol] + H2O [cytosol] + Phosphatidylethanolamine (didodecanoyl, n-C12:0) [cytosol] => ADP [cytosol] + H+ [cytosol] + Phosphatidylethanolamine (didodecanoyl, n-C12:0) [periplasm] + Phosphate [cytosol]

23. Phosphatidylethanolamine transport via ABC system (n-C14:0, periplasm) (PE140abcpp)
   ATP [cytosol] + H2O [cytosol] + Phosphatidylethanolamine (ditetradecanoyl, n-C14:0) [cytosol] => ADP [cytosol] + H+ [cytosol] + Phosphatidylethanolamine (ditetradecanoyl, n-C14:0) [periplasm] + Phosphate [cytosol]

24. Phosphatidylglycerol transport via ABC system (n-C14:1, periplasm) (PG141abcpp)
   ATP [cytosol] + H2O [cytosol] + Phosphatidylglycerol (ditetradec-7-enoyl, n-C14:1) [cytosol] => ADP [cytosol] + H+ [cytosol] + Phosphatidylglycerol (ditetradec-7-enoyl, n-C14:1) [periplasm] + Phosphate [cytosol]

25. Phosphatidylglycerol transport via ABC system (n-C16:0, periplasm) (PG160abcpp)
   ATP [cytosol] + H2O [cytosol] + Phosphatidylglycerol (dihexadecanoyl, n-C16:0) [cytosol] => ADP [cytosol] + H+ [cytosol] + Phosphatidylglycerol (dihexadecanoyl, n-C16:0) [periplasm] + Phosphate [cytosol]

26. Phosphatidylglycerol transport via ABC system (n-C16:1, periplasm) (PG161abcpp)
   ATP [cytosol] + H2O [cytosol] + Phosphatidylglycerol (dihexadec-9-enoyl, n-C16:1) [cytosol] => ADP [cytosol] + H+ [cytosol] + Phosphatidylglycerol (dihexadec-9-enoyl, n-C16:1) [periplasm] + Phosphate [cytosol]

27. Inorganic diphosphatase (one proton translocation) (periplasm) (PPA_1pp), EC 3.6.1.1
   H2O [cytosol] + Diphosphate [cytosol] => H+ [periplasm] + 2 Phosphate [cytosol]

28. L-Prolinylglycine (Pro-Gly) transport via ABC system (periplasm) (PROGLYabcpp)
   ATP [cytosol] + H2O [cytosol] + L-Prolinylglycine [periplasm] => ADP [cytosol] + H+ [cytosol] + Phosphate [cytosol] + L-Prolinylglycine [cytosol]
   Genes: bin3_SPAdes_re_assembly_contigs_fa_32

29. R 3 Hydroxy acid transport diffusion C140   periplasm (RHA140tpp)
   3 Hydroxytetradecanoic acid [periplasm] <=> 3 Hydroxytetradecanoic acid [cytosol]

30. R 3 Hydroxy acid transport diffusion C80   periplasm (RHA80tpp)
   3 hydroxyoctanoic acid [periplasm] <=> 3 hydroxyoctanoic acid [cytosol]

31. D-ribose transport via ABC system (periplasm) (RIBabcpp), EC 3.6.3.17
   ATP [cytosol] + H2O [cytosol] + D-Ribose [periplasm] => ADP [cytosol] + H+ [cytosol] + Phosphate [cytosol] + D-Ribose [cytosol]
   Genes: bin3_SPAdes_re_assembly_contigs_fa_12

32. Uracil transport in via proton symport (periplasm) (URAt2pp)
   H+ [periplasm] + Uracil [periplasm] => H+ [cytosol] + Uracil [cytosol]
   Genes: bin3_SPAdes_re_assembly_contigs_fa_38

33. Uracil export via facillitated diffusion (periplasm) (URAtpp)
   Uracil [cytosol] => Uracil [periplasm]